A KEGG organism pathway
Organism: Klebsiella pneumoniae PMK1 (Prokaryotes > Bacteria > Enterobacteria > Klebsiella)
Projected from a reference pathway through KEGG orthologs, so not all of it need apply to this organism.

Genes
* htpG (PMK1_02785): High temperature protein G [K04079]
* PMK1_00648: tRNA-Met [K14230]
* PMK1_00649: tRNA-Met [K14230]
* PMK1_00650: tRNA-Met [K14230]
* PMK1_00952: tRNA-Met [K14230]
* PMK1_01087: tRNA-Met [K14230]
* PMK1_03024: tRNA-Met [K14230]
* PMK1_03028: tRNA-Met [K14230]
* dnaK_2 (PMK1_02333): Heat shock protein 70 [K04043]
* groL (PMK1_02003): Stress protein H5 [K04077; EC 5.6.1.7]
* groL_1 (PMK1_ndm00073): Stress protein H5 [K04077; EC 5.6.1.7]
* groL_2 (PMK1_ndm00082): Stress protein H5 [K04077; EC 5.6.1.7]
* groL_3 (PMK1_ndm00091): Stress protein H5 [K04077; EC 5.6.1.7]
* PMK1_04594: putative protein involved in cation transport [K07232; EC 4.3.2.7]

This pathway is Integrated stress response (ISR) signaling pathway - Klebsiella pneumoniae PMK1.
KEGG pathway kpx04156
Class: Cellular Processes > Cell growth and death
